Fatty acid metabolism - Solea senegalensis (Senegalese sole) (part 2 of 2)
KEGG pathway ssen01212
Organism: Solea senegalensis (Senegalese sole) (Eukaryotes > Animals > Fishes > other Teleostei)
Genes are placed on KEGG's reference pathway by orthology. The organism may not use every step.

beta-Oxidation (module M00087, complete in this genome)
Step 24: 3-Oxohexanoyl-CoA <=> Butanoyl-CoA + Acetyl-CoA. Acetyl-CoA + Butanoyl-CoA <=> CoA + 3-Oxohexanoyl-CoA (R01177, EC 2.3.1.16, 2.3.1.9). Catalysed by acetyl-CoA C-acetyltransferase: acat1 (122780152), acat2 (122784145); acetyl-CoA acyltransferase 2: acaa2; acetyl-CoA acyltransferase: hadhb; acetyl-CoA acyltransferase 1: acaa1.
Step 25: Butanoyl-CoA <=> Crotonoyl-CoA. Butanoyl-CoA + FAD <=> FADH2 + Crotonoyl-CoA (R01175, EC 1.3.3.6, 1.3.8.1, 1.3.8.7). Catalysed by acyl-CoA oxidase: acox3, acox1; butyryl-CoA dehydrogenase: acads; acyl-CoA dehydrogenase: acadm; short-chain 2-methylacyl-CoA dehydrogenase: acadsb.
Step 26: Crotonoyl-CoA <=> (S)-3-Hydroxybutanoyl-CoA. (S)-3-Hydroxybutanoyl-CoA <=> Crotonoyl-CoA + H2O (R03026, EC 4.2.1.17). Catalysed by enoyl-CoA hydratase: echs1; enoyl-CoA hydratase / 3-hydroxyacyl-CoA dehydrogenase / 3,2-trans-enoyl-CoA isomerase: ehhadh; enoyl-CoA hydratase / long-chain 3-hydroxyacyl-CoA dehydrogenase: hadhab.
Step 27: (S)-3-Hydroxybutanoyl-CoA <=> Acetoacetyl-CoA. (S)-3-Hydroxybutanoyl-CoA + NAD+ <=> Acetoacetyl-CoA + NADH + H+ (R01975, EC 1.1.1.35). Catalysed by 3-hydroxyacyl-CoA dehydrogenase: hadh; enoyl-CoA hydratase / 3-hydroxyacyl-CoA dehydrogenase / 3,2-trans-enoyl-CoA isomerase: ehhadh.
Step 28: Acetoacetyl-CoA <=> Acetyl-CoA. 2 Acetyl-CoA <=> CoA + Acetoacetyl-CoA (R00238, EC 2.3.1.16, 2.3.1.9). Catalysed by acetyl-CoA C-acetyltransferase: acat1, acat2; acetyl-CoA acyltransferase 2: acaa2; acetyl-CoA acyltransferase: hadhb; acetyl-CoA acyltransferase 1: acaa1.

Fatty acid elongation in mitochondria (module M00085, complete in this genome)
Step 1: Acyl-CoA + Acetyl-CoA => 3-Oxoacyl-CoA. Acyl-CoA + Acetyl-CoA <=> CoA + 3-Oxoacyl-CoA (R00391, EC 2.3.1.16). Catalysed by acetyl-CoA acyltransferase 2: acaa2; acetyl-CoA acyltransferase: hadhb.
Step 2: 3-Oxoacyl-CoA => (3S)-3-Hydroxyacyl-CoA. (3S)-3-Hydroxyacyl-CoA + NAD+ <=> 3-Oxoacyl-CoA + NADH + H+ (R01778, EC 1.1.1.211, 1.1.1.35). Catalysed by 3-hydroxyacyl-CoA dehydrogenase: hadh; enoyl-CoA hydratase / long-chain 3-hydroxyacyl-CoA dehydrogenase: hadhab.
Step 3: (3S)-3-Hydroxyacyl-CoA => trans-2,3-Dehydroacyl-CoA. (3S)-3-Hydroxyacyl-CoA <=> trans-2,3-Dehydroacyl-CoA + H2O (R02685, EC 4.2.1.17). Catalysed by enoyl-CoA hydratase: echs1; enoyl-CoA hydratase / long-chain 3-hydroxyacyl-CoA dehydrogenase: hadhab.
Step 4: trans-2,3-Dehydroacyl-CoA => Acyl-CoA. Acyl-CoA + NADP+ <=> trans-2,3-Dehydroacyl-CoA + NADPH + H+ (R07162, EC 1.3.1.38). Catalysed by mitochondrial enoyl-[acyl-carrier protein] reductase / trans-2-enoyl-CoA reductase: mecr.
Step 5: From the substrate of step 1: Butanoyl-CoA + Acetyl-CoA <=> 3-Oxohexanoyl-CoA. Reaction R01177 (acat1, acat2, acaa2, hadhb, acaa1), as in step 24 of module M00087.
Step 6: 3-Oxohexanoyl-CoA <=> (S)-Hydroxyhexanoyl-CoA. Reaction R04748 (hadh, ehhadh, hadhab), as in step 23 of module M00087.
Step 7: (S)-Hydroxyhexanoyl-CoA <=> trans-Hex-2-enoyl-CoA. Reaction R04749 (echs1, ehhadh, hadhab), as in step 22 of module M00087.
Step 8: trans-Hex-2-enoyl-CoA => Hexanoyl-CoA. trans-Hex-2-enoyl-CoA + NADPH + H+ <=> Hexanoyl-CoA + NADP+ (R06985, EC 1.3.1.38). Catalysed by mitochondrial enoyl-[acyl-carrier protein] reductase / trans-2-enoyl-CoA reductase: mecr.
Step 9: Hexanoyl-CoA + Acetyl-CoA <=> 3-Oxooctanoyl-CoA. Reaction R04747 (acaa2, hadhb, acaa1), as in step 20 of module M00087.
Step 10: 3-Oxooctanoyl-CoA <=> (S)-3-Hydroxyoctanoyl-CoA. Reaction R04745 (hadh, ehhadh, hadhab), as in step 19 of module M00087.
Step 11: (S)-3-Hydroxyoctanoyl-CoA <=> trans-Oct-2-enoyl-CoA. Reaction R04746 (echs1, ehhadh, hadhab), as in step 18 of module M00087.
Step 12: trans-Oct-2-enoyl-CoA => Octanoyl-CoA. Octanoyl-CoA + NADP+ <=> trans-Oct-2-enoyl-CoA + NADPH + H+ (R03776, EC 1.3.1.38). Catalysed by mitochondrial enoyl-[acyl-carrier protein] reductase / trans-2-enoyl-CoA reductase: mecr.
Step 13: Octanoyl-CoA + Acetyl-CoA <=> 3-Oxodecanoyl-CoA. Reaction R03778 (acaa2, hadhb, acaa1), as in step 16 of module M00087.
Step 14: 3-Oxodecanoyl-CoA <=> (S)-Hydroxydecanoyl-CoA. Reaction R04743 (hadh, ehhadh, hadhab), as in step 15 of module M00087.
Step 15: (S)-Hydroxydecanoyl-CoA <=> trans-Dec-2-enoyl-CoA. Reaction R04744 (echs1, ehhadh, hadhab), as in step 14 of module M00087.
Step 16: trans-Dec-2-enoyl-CoA => Decanoyl-CoA. Decanoyl-CoA + NADP+ <=> trans-Dec-2-enoyl-CoA + NADPH + H+ (R04753, EC 1.3.1.38). Catalysed by mitochondrial enoyl-[acyl-carrier protein] reductase / trans-2-enoyl-CoA reductase: mecr.
Step 17: Decanoyl-CoA + Acetyl-CoA <=> 3-Oxododecanoyl-CoA. Reaction R04742 (acaa2, hadhb, acaa1), as in step 12 of module M00087.
Step 18: 3-Oxododecanoyl-CoA <=> (S)-3-Hydroxydodecanoyl-CoA. Reaction R04741 (hadh, ehhadh, hadhab), as in step 11 of module M00087.
Step 19: (S)-3-Hydroxydodecanoyl-CoA <=> 2-trans-Dodecenoyl-CoA. Reaction R04170 (echs1, ehhadh, hadhab), as in step 10 of module M00087.
Step 20: 2-trans-Dodecenoyl-CoA => Lauroyl-CoA. Lauroyl-CoA + NADP+ <=> 2-trans-Dodecenoyl-CoA + NADPH + H+ (R03856, EC 1.3.1.38). Catalysed by mitochondrial enoyl-[acyl-carrier protein] reductase / trans-2-enoyl-CoA reductase: mecr.
Step 21: Lauroyl-CoA + Acetyl-CoA <=> 3-Oxotetradecanoyl-CoA. Reaction R03858 (acaa2, hadhb, acaa1), as in step 8 of module M00087.
Step 22: 3-Oxotetradecanoyl-CoA <=> (S)-3-Hydroxytetradecanoyl-CoA. Reaction R04739 (hadh, ehhadh, hadhab), as in step 7 of module M00087.
Step 23: (S)-3-Hydroxytetradecanoyl-CoA <=> trans-Tetradec-2-enoyl-CoA. Reaction R04740 (echs1, ehhadh, hadhab), as in step 6 of module M00087.
Step 24: trans-Tetradec-2-enoyl-CoA => Tetradecanoyl-CoA. Tetradecanoyl-CoA + NADP+ <=> trans-Tetradec-2-enoyl-CoA + NADPH + H+ (R03989, EC 1.3.1.38). Catalysed by mitochondrial enoyl-[acyl-carrier protein] reductase / trans-2-enoyl-CoA reductase: mecr.
Step 25: Tetradecanoyl-CoA + Acetyl-CoA <=> 3-Oxopalmitoyl-CoA. Reaction R03991 (acaa2, hadhb, acaa1), as in step 4 of module M00087.
Step 26: 3-Oxopalmitoyl-CoA <=> (S)-3-Hydroxyhexadecanoyl-CoA. Reaction R04737 (hadh, ehhadh, hadhab), as in step 3 of module M00087.
Step 27: (S)-3-Hydroxyhexadecanoyl-CoA <=> trans-Hexadec-2-enoyl-CoA. Reaction R04738 (echs1, ehhadh, hadhab), as in step 2 of module M00087.
Step 28: trans-Hexadec-2-enoyl-CoA => Palmitoyl-CoA. Palmitoyl-CoA + NADP+ <=> trans-Hexadec-2-enoyl-CoA + NADPH + H+ (R01278, EC 1.3.1.38). Catalysed by mitochondrial enoyl-[acyl-carrier protein] reductase / trans-2-enoyl-CoA reductase: mecr.

beta-Oxidation, peroxisome, VLCFA (module M00861, complete in this genome)
Step 1: (6Z,9Z,12Z,15Z,18Z,21Z)-Tetracosahexaenoyl-CoA => (2E,6Z,9Z,12Z,15Z,18Z,21Z)-Tetracosaheptaenoyl-CoA. (6Z,9Z,12Z,15Z,18Z,21Z)-Tetracosahexaenoyl-CoA + Oxygen <=> (2E,6Z,9Z,12Z,15Z,18Z,21Z)-Tetracosaheptaenoyl-CoA + Hydrogen peroxide (R07934, EC 1.3.3.6). Catalysed by acyl-CoA oxidase: acox3, acox1.
Step 2: (2E,6Z,9Z,12Z,15Z,18Z,21Z)-Tetracosaheptaenoyl-CoA => (3R,6Z,9Z,12Z,15Z,18Z,21Z)-3-Hydroxytetracosahexaenoyl-CoA. (3R,6Z,9Z,12Z,15Z,18Z,21Z)-3-Hydroxytetracosahexaenoyl-CoA <=> (2E,6Z,9Z,12Z,15Z,18Z,21Z)-Tetracosaheptaenoyl-CoA + H2O (R07935, EC 4.2.1.119). Catalysed by (3R)-3-hydroxyacyl-CoA dehydrogenase / 3a,7a,12a-trihydroxy-5b-cholest-24-enoyl-CoA hydratase / enoyl-CoA hydratase 2: hsd17b4 (122769476).
Step 3: (3R,6Z,9Z,12Z,15Z,18Z,21Z)-3-Hydroxytetracosahexaenoyl-CoA => (6Z,9Z,12Z,15Z,18Z,21Z)-3-Oxotetracosahexaenoyl-CoA. (3R,6Z,9Z,12Z,15Z,18Z,21Z)-3-Hydroxytetracosahexaenoyl-CoA + NAD+ <=> (6Z,9Z,12Z,15Z,18Z,21Z)-3-Oxotetracosahexaenoyl-CoA + NADH + H+ (R07936, EC 1.1.1.-). Catalysed by (3R)-3-hydroxyacyl-CoA dehydrogenase / 3a,7a,12a-trihydroxy-5b-cholest-24-enoyl-CoA hydratase / enoyl-CoA hydratase 2: hsd17b4.
Step 4: (6Z,9Z,12Z,15Z,18Z,21Z)-3-Oxotetracosahexaenoyl-CoA => (4Z,7Z,10Z,13Z,16Z,19Z)-Docosahexaenoyl-CoA. (4Z,7Z,10Z,13Z,16Z,19Z)-Docosahexaenoyl-CoA + Acetyl-CoA <=> CoA + (6Z,9Z,12Z,15Z,18Z,21Z)-3-Oxotetracosahexaenoyl-CoA (R07937, EC 2.3.1.16, 2.3.1.176). Catalysed by acetyl-CoA acyltransferase 1: acaa1; sterol carrier protein 2: scp2a (122772859).
Step 5: New starting compound: (6Z,9Z,12Z,15Z,18Z)-Tetracosapentaenoyl-CoA => (2E,6Z,9Z,12Z,15Z,18Z)-Tetracosahexaenoyl-CoA. (6Z,9Z,12Z,15Z,18Z)-Tetracosapentaenoyl-CoA + Oxygen <=> (2E,6Z,9Z,12Z,15Z,18Z)-Tetracosahexaenoyl-CoA + Hydrogen peroxide (R07950, EC 1.3.3.6). Catalysed by acyl-CoA oxidase: acox3, acox1.
Step 6: (2E,6Z,9Z,12Z,15Z,18Z)-Tetracosahexaenoyl-CoA => (3R,6Z,9Z,12Z,15Z,18Z)-3-Hydroxytetracosapentaenoyl-CoA. (3R,6Z,9Z,12Z,15Z,18Z)-3-Hydroxytetracosapentaenoyl-CoA <=> (2E,6Z,9Z,12Z,15Z,18Z)-Tetracosahexaenoyl-CoA + H2O (R07951, EC 4.2.1.119). Catalysed by (3R)-3-hydroxyacyl-CoA dehydrogenase / 3a,7a,12a-trihydroxy-5b-cholest-24-enoyl-CoA hydratase / enoyl-CoA hydratase 2: hsd17b4.
Step 7: (3R,6Z,9Z,12Z,15Z,18Z)-3-Hydroxytetracosapentaenoyl-CoA => (6Z,9Z,12Z,15Z,18Z)-3-Oxotetracosapentaenoyl-CoA. (3R,6Z,9Z,12Z,15Z,18Z)-3-Hydroxytetracosapentaenoyl-CoA + NAD+ <=> (6Z,9Z,12Z,15Z,18Z)-3-Oxotetracosapentaenoyl-CoA + NADH + H+ (R07952, EC 1.1.1.-). Catalysed by (3R)-3-hydroxyacyl-CoA dehydrogenase / 3a,7a,12a-trihydroxy-5b-cholest-24-enoyl-CoA hydratase / enoyl-CoA hydratase 2: hsd17b4.
Step 8: (6Z,9Z,12Z,15Z,18Z)-3-Oxotetracosapentaenoyl-CoA => (4Z,7Z,10Z,13Z,16Z)-Docosapentaenoyl-CoA. (4Z,7Z,10Z,13Z,16Z)-Docosapentaenoyl-CoA + Acetyl-CoA <=> CoA + (6Z,9Z,12Z,15Z,18Z)-3-Oxotetracosapentaenoyl-CoA (R07953, EC 2.3.1.16, 2.3.1.176). Catalysed by acetyl-CoA acyltransferase 1: acaa1; sterol carrier protein 2: scp2a.

Fatty acid biosynthesis, initiation (module M00082, complete in this genome)
Step 1: Acetyl-CoA => Malonyl-CoA. ATP + Acetyl-CoA + HCO3- <=> ADP + Orthophosphate + Malonyl-CoA (R00742, EC 6.4.1.2). Catalysed by acetyl-CoA carboxylase / biotin carboxylase 1: acaca (122761335).
Step 2: Malonyl-CoA => Malonyl-[acyl-carrier protein]. Malonyl-CoA + Acyl-carrier protein <=> CoA + Malonyl-[acyl-carrier protein] (R01626, EC 2.3.1.39, 2.3.1.85). Catalysed by [acyl-carrier-protein] S-malonyltransferase: mcat (122766710); fatty acid synthase, animal type: fasn.
Step 3: From the substrate of step 1: Acetyl-CoA => Acetyl-[acyl-carrier protein]. Acetyl-CoA + Acyl-carrier protein <=> CoA + Acetyl-[acyl-carrier protein] (R01624, EC 2.3.1.85). Catalysed by fatty acid synthase, animal type: fasn.
Step 4: Acetyl-[acyl-carrier protein] + Malonyl-[acyl-carrier protein] => Acetoacetyl-[acp]. Reaction R04355 (fasn, oxsm), as in step 1 of module M00083.

Further reactions
  Hexadecanoic acid => Palmitoyl-CoA. ATP + Hexadecanoic acid + CoA <=> AMP + Palmitoyl-CoA + Diphosphate (R01280, EC 6.2.1.3). Catalysed by long-chain-fatty-acid---CoA ligase: acsl5 (122759388), acsl2 (122769325), acsl1a (122770909), acsl3b (122773472), 122773878, acsl4a (122778497), 122778858, acsl6 (122779766); long-chain-fatty-acid---CoA ligase: 122769514.
  Hexadecanoyl-[acp] => Hexadecanoic acid. Hexadecanoyl-[acp] + H2O <=> Acyl-carrier protein + Hexadecanoic acid (R01706, EC 2.3.1.85). Catalysed by fatty acid synthase, animal type: fasn.
  Hexadecanoyl-[acp] => 3-Oxostearoyl-[acp]. Hexadecanoyl-[acp] + Malonyl-[acyl-carrier protein] <=> 3-Oxostearoyl-[acp] + Acyl-carrier protein + CO2 (R07762, EC 2.3.1.179, 2.3.1.199). Catalysed by 3-oxoacyl-[acyl-carrier-protein] synthase II: oxsm; elongation of very long chain fatty acids protein 6: 122759585, elovl6 (122778695), elovl6l (122781844).
  Palmitoyl-CoA => Hexadecanoic acid. Palmitoyl-CoA + H2O <=> CoA + Hexadecanoic acid (R01274, EC 3.1.2.22). Catalysed by palmitoyl-protein thioesterase: 122774490, ppt1 (122786114), ppt2b (122786936).
  Palmitoyl-CoA => 3-Oxostearoyl-CoA. Malonyl-CoA + Palmitoyl-CoA <=> 3-Oxostearoyl-CoA + CoA + CO2 (R07758, EC 2.3.1.199). Catalysed by elongation of very long chain fatty acids protein 6: 122759585, elovl6, elovl6l.
  3-Oxostearoyl-CoA => 3-Hydroxyoctadecanoyl-CoA. 3-Oxostearoyl-CoA + NADPH + H+ <=> 3-Hydroxyoctadecanoyl-CoA + NADP+ (R07759, EC 1.1.1.330). Catalysed by 17beta-estradiol 17-dehydrogenase / very-long-chain 3-oxoacyl-CoA reductase: hsd17b12b (122772712), hsd17b12a (122776505), hsd20b2 (122779464).
  3-Hydroxyoctadecanoyl-CoA => (2E)-Octadecenoyl-CoA. 3-Hydroxyoctadecanoyl-CoA <=> (2E)-Octadecenoyl-CoA + H2O (R07760, EC 4.2.1.134). Catalysed by very-long-chain (3R)-3-hydroxyacyl-CoA dehydratase: hacd2 (122765320), hacd4 (122766861), 122772320, hacd3 (122775646), hacd1 (122781287).
  (2E)-Octadecenoyl-CoA => Stearoyl-CoA. (2E)-Octadecenoyl-CoA + NADPH + H+ <=> Stearoyl-CoA + NADP+ (R07761, EC 1.3.1.93). Catalysed by very-long-chain enoyl-CoA reductase: tecrb (122771204), tecrl2a (122772526), tecra (122785720).
  Links Stearoyl-CoA and Oleoyl-CoA. Stearoyl-CoA + 2 Ferrocytochrome b5 + Oxygen + 2 H+ <=> Oleoyl-CoA + 2 Ferricytochrome b5 + 2 H2O (R02222, EC 1.14.19.1). Catalysed by stearoyl-CoA desaturase (Delta-9 desaturase): scd (122759212), scdb (122781565).
  Linoleoyl-CoA => gamma-Linolenoyl-CoA. Linoleoyl-CoA + 2 Ferrocytochrome b5 + Oxygen + 2 H+ <=> gamma-Linolenoyl-CoA + 2 Ferricytochrome b5 + 2 H2O (R03814, EC 1.14.19.3). Catalysed by acyl-CoA 6-desaturase (Delta-6 desaturase): 122760510, fads2 (122775367).
  (9Z,12Z,15Z)-Octadecatrienoyl-CoA => (6Z,9Z,12Z,15Z)-Octadecatetraenoyl-CoA. (9Z,12Z,15Z)-Octadecatrienoyl-CoA + 2 Ferrocytochrome b5 + Oxygen + 2 H+ <=> (6Z,9Z,12Z,15Z)-Octadecatetraenoyl-CoA + 2 Ferricytochrome b5 + 2 H2O (R07933, EC 1.14.19.3). Catalysed by acyl-CoA 6-desaturase (Delta-6 desaturase): 122760510, fads2.
  Oleoyl-CoA => (6Z,9Z)-Octadecadienoyl-CoA. Oleoyl-CoA + 2 Ferrocytochrome b5 + Oxygen + 2 H+ <=> (6Z,9Z)-Octadecadienoyl-CoA + 2 Ferricytochrome b5 + 2 H2O (R12167, EC 1.14.19.3). Catalysed by acyl-CoA 6-desaturase (Delta-6 desaturase): 122760510, fads2.
  L-Palmitoylcarnitine => Palmitoyl-CoA. Palmitoyl-CoA + L-Carnitine <=> CoA + L-Palmitoylcarnitine (R01923, EC 2.3.1.21). Catalysed by carnitine O-palmitoyltransferase 1, liver isoform: 122759191, cpt1ab (122775627), cpt1b (122776222), cpt1a2b (122785172); carnitine O-palmitoyltransferase 2: cpt2 (122780329).
  (9Z,12Z,15Z,18Z,21Z)-Tetracosapentaenoyl-CoA => (6Z,9Z,12Z,15Z,18Z,21Z)-Tetracosahexaenoyl-CoA. (9Z,12Z,15Z,18Z,21Z)-Tetracosapentaenoyl-CoA + 2 Ferrocytochrome b5 + Oxygen + 2 H+ <=> (6Z,9Z,12Z,15Z,18Z,21Z)-Tetracosahexaenoyl-CoA + 2 Ferricytochrome b5 + 2 H2O (R11110, EC 1.14.19.3). Catalysed by acyl-CoA 6-desaturase (Delta-6 desaturase): 122760510, fads2.
  (9Z,12Z,15Z,18Z)-Tetracosatetraenoyl-CoA => (6Z,9Z,12Z,15Z,18Z)-Tetracosapentaenoyl-CoA. (9Z,12Z,15Z,18Z)-Tetracosatetraenoyl-CoA + 2 Ferrocytochrome b5 + Oxygen + 2 H+ <=> (6Z,9Z,12Z,15Z,18Z)-Tetracosapentaenoyl-CoA + 2 Ferricytochrome b5 + 2 H2O (R11111, EC 1.14.19.3). Catalysed by acyl-CoA 6-desaturase (Delta-6 desaturase): 122760510, fads2.
  Icosenoyl-CoA => (8Z,11Z)-Icosadienoyl-CoA. Icosenoyl-CoA + 2 Ferrocytochrome b5 + Oxygen + 2 H+ <=> (8Z,11Z)-Icosadienoyl-CoA + 2 Ferricytochrome b5 + 2 H2O (R12168, EC 1.14.19.3). Catalysed by acyl-CoA 6-desaturase (Delta-6 desaturase): 122760510, fads2.
  (11Z,14Z,17Z)-Icosatrienoyl-CoA => (8Z,11Z,14Z,17Z)-Icosatetraenoyl-CoA. (11Z,14Z,17Z)-Icosatrienoyl-CoA + 2 Ferrocytochrome b5 + Oxygen + 2 H+ <=> (8Z,11Z,14Z,17Z)-Icosatetraenoyl-CoA + 2 Ferricytochrome b5 + 2 H2O (R12170, EC 1.14.19.3). Catalysed by acyl-CoA 6-desaturase (Delta-6 desaturase): 122760510, fads2.
  (11Z,14Z)-Icosadienoyl-CoA => 8,11,14-Eicosatrienoyl-CoA. (11Z,14Z)-Icosadienoyl-CoA + 2 Ferrocytochrome b5 + Oxygen + 2 H+ <=> 8,11,14-Eicosatrienoyl-CoA + 2 Ferricytochrome b5 + 2 H2O (R12171, EC 1.14.19.3). Catalysed by acyl-CoA 6-desaturase (Delta-6 desaturase): 122760510, fads2.
  Malonate => Malonyl-CoA. ATP + Malonate + CoA <=> AMP + Diphosphate + Malonyl-CoA (R12300, EC 6.2.1.76, 6.2.1.-). Catalysed by malonyl-CoA/methylmalonyl-CoA synthetase: acsf3 (122772676).

Other genes on the map
  elovl5 (122781485): elongation of very long chain fatty acids protein 5 [K10244; EC 2.3.1.199]
  elovl1a (122778365): elongation of very long chain fatty acids protein 1 [K10247; EC 2.3.1.199]
  elovl1b (122781283): elongation of very long chain fatty acids protein 1 [K10247; EC 2.3.1.199]
  122775095: elongation of very long chain fatty acids protein 4 [K10249; EC 2.3.1.199]
  elovl8b (122780891): elongation of very long chain fatty acids protein 4 [K10249; EC 2.3.1.199]
  122783916: elongation of very long chain fatty acids protein 4 [K10249; EC 2.3.1.199]
  elovl7a (122770181): elongation of very long chain fatty acids protein 7 [K10250; EC 2.3.1.199]
  hsd17b8 (122761147): 17beta-estradiol 17-dehydrogenase / 3alpha(17beta)-hydroxysteroid dehydrogenase (NAD+) / 3-oxoacyl-[acyl-carrier protein] reductase alpha subunit [K13370; EC 1.1.1.62, 1.1.1.239]

Modules complete in this genome
  beta-Oxidation, acyl-CoA synthesis (M00086)
  Fatty acid elongation in endoplasmic reticulum (M00415)
  Fatty acid biosynthesis, initiation (M00082)
  Fatty acid biosynthesis, elongation (M00083)
  Fatty acid elongation in mitochondria (M00085)
  beta-Oxidation (M00087)
  beta-Oxidation, peroxisome, VLCFA (M00861)
  Fatty acid biosynthesis in mitochondria, animals (M00873)
